Cardiolipin Biosynthesis CL(16:0/18:0/22:0/22:0) (SMP0280386)

Organism: Mus musculus
Category: Metabolite Pathway / Metabolic

Description
Cardiolipin (CL) is an important component of the inner mitochondrial membrane where it constitutes about 20% of the total lipid composition. It is essential for the optimal function of numerous enzymes that are involved in mitochondrial energy metabolism (Wikipedia). Cardiolipin biosynthesis occurs mainly in the mitochondria, but there also exists an alternative synthesis route for CDP-diacylglycerol that takes place in the endoplasmic reticulum. This second route may supplement this pathway. All membrane-localized enzymes are coloured dark green in the image. First, dihydroxyacetone phosphate (or glycerone phosphate) from glycolysis is used by the cytosolic enzyme glycerol-3-phosphate dehydrogenase [NAD(+)] to synthesize sn-glycerol 3-phosphate. Second, the mitochondrial outer membrane enzyme glycerol-3-phosphate acyltransferase esterifies an acyl-group to the sn-1 position of sn-glycerol 3-phosphate to form 1-acyl-sn-glycerol 3-phosphate (lysophosphatidic acid or LPA). Third, the enzyme 1-acyl-sn-glycerol-3-phosphate acyltransferase converts LPA into phosphatidic acid (PA or 1,2-diacyl-sn-glycerol 3-phosphate) by esterifying an acyl-group to the sn-2 position of the glycerol backbone. PA is then transferred to the inner mitochondrial membrane to continue cardiolipin synthesis. Fourth, magnesium-dependent phosphatidate cytidylyltransferase catalyzes the conversion of PA into CDP-diacylglycerol. Fifth, CDP-diacylglycerol--glycerol-3-phosphate 3-phosphatidyltransferase synthesizes phosphatidylglycerophosphate (PGP). Sixth, phosphatidylglycerophosphatase and protein-tyrosine phosphatase dephosphorylates PGP to form phosphatidylglycerol (PG). Last, cardiolipin synthase catalyzes the synthesis of cardiolipin by transferring a phosphatidyl group from a second CDP-diacylglycerol to PG. It requires a divalent metal cation cofactor.

References
PMID 3027100, PMID 3755721, PMID 3015943, PMID 1721057, PMID 16682971, PMID 16141072